Reactions with no subsystem in an organism or community that the file does not name
Subsystem of ModelinRefCondition_dgdg183_9_12_15_c (bgoli/cbmpy-dev), a genome-scale metabolic model of an organism or community that the file does not name. It holds 47 reactions.

1. BiomassLipid
   0.13211 Digalactosyl-diacylglycerol(n-C16) + 0.009757 Digalactosyl-diacylglycerol(n-C16_1) + 0.00226 Digalactosyl-diacylglycerol(n-C18_0) + 0.002953 Digalactosyl-diacylglycerol(n-C18_1) + 0.002953 Digalactosyl-diacylglycerol(n-C18_1) + 0.033727 Digalactosyl-diacylglycerol(n-C18_2) + 0.073361 Digalactosyl-diacylglycerol(n-C18_3) + 0.000963 Digalactosyl-diacylglycerol(n-C18_3) + 0.00398 Digalactosyl-diacylglycerol(n-C18_4) + 0.192938 1,2-Diacyl-3-beta-D-galactosyl-sn-glycerol (n-C16) + 0.01123 1,2-Diacyl-3-beta-D-galactosyl-sn-glycerol (n-C16_1) + 0.000497 1,2-Diacyl-3-beta-D-galactosyl-sn-glycerol (n-C18_0) + 0.004602 1,2-Diacyl-3-beta-D-galactosyl-sn-glycerol (n-C18_1) + 0.004602 1,2-Diacyl-3-beta-D-galactosyl-sn-glycerol (n-C18_1) + 0.061434 1,2-Diacyl-3-beta-D-galactosyl-sn-glycerol (n-C18_2) + 0.091587 1,2-Diacyl-3-beta-D-galactosyl-sn-glycerol (n-C18_3) + 0.00046 1,2-Diacyl-3-beta-D-galactosyl-sn-glycerol (n-C18_3) + 0.002761 1,2-Diacyl-3-beta-D-galactosyl-sn-glycerol (n-C18_4) + 0.05087 Phosphatidylglycerol (dihexadecanoyl, n-C16_0) + 0.000867 Phosphatidylglycerol (dihexadec-9-enoyl, n-C16_1) + 0.001744 Phosphatidylglycerol (dioctadecanoyl, n-C18_0) + 0.003246 Phosphatidylglycerol (dioctadec-9-enoyl, n-C18_1) + 0.003246 Phosphatidylglycerol (dioctadec-enoyl, n-C18_1) + 0.032967 Phosphatidylglycerol (dioctadec-9-12-dienoyl, n-C18_2) + 6e-06 Phosphatidylglycerol (dioctadec-6-9-12-trienoyl, n-C18_3) + 0.008236 Phosphatidylglycerol (dioctadec-9-12-15-trienoyl, n-C18_3) + 6e-06 Phosphatidylglycerol (dioctadec-6-9-12-15-tetraenoyl, n-C18_4) + 0.151958 Sulfoquinovosyldiacylglycerol (n-C16_0) + 0.017555 Sulfoquinovosyldiacylglycerol (n-C16_1) + 0.003336 Sulfoquinovosyldiacylglycerol (n-C18_0) + 0.01952 Sulfoquinovosyldiacylglycerol (n-C18_1) + 0.01952 Sulfoquinovosyldiacylglycerol (n-C18_1) + 0.051887 Sulfoquinovosyldiacylglycerol (n-C18_2) + 0.001606 Sulfoquinovosyldiacylglycerol (n-C18_3) + 0.002224 Sulfoquinovosyldiacylglycerol (n-C18_3) + 6e-06 Sulfoquinovosyldiacylglycerol (n-C18_4) -> Biomass Lipid  (cytosol)

2. BiomassMixo
   4.60008 Biomass Protein [cytosol] + 0.100827 Biomass DNA [cytosol] + 0.530238 Biomass RNA [cytosol] + 0.025228 Biomass Peptidoglycan [periplasm] + 0.025228 Biomass LPS [cytosol] + 0.157195 Biomass Lipid [cytosol] + 0.0684302 Biomass Soluble Pool [cytosol] + 0.232742 Biomass Ion [cytosol] + 0.0109472 Biomass Pigment [cytosol] + 16.8801 ATP [cytosol] + 12.28 H2O [cytosol] -> 16.8801 ADP [cytosol] + 16.8801 H+ [cytosol] + 16.8725 Phosphate [cytosol]

3. BiomassHetero
   4.60008 Biomass Protein [cytosol] + 0.100827 Biomass DNA [cytosol] + 0.530238 Biomass RNA [cytosol] + 0.025228 Biomass Peptidoglycan [periplasm] + 0.025228 Biomass LPS [cytosol] + 0.157195 Biomass Lipid [cytosol] + 0.0684302 Biomass Soluble Pool [cytosol] + 0.232742 Biomass Ion [cytosol] + 0.0109472 Biomass Pigment [cytosol] + 17.7001 ATP [cytosol] + 13.1 H2O [cytosol] -> 17.7001 ADP [cytosol] + 17.7001 H+ [cytosol] + 17.6925 Phosphate [cytosol]

4. BiomassAuto
   4.60008 Biomass Protein [cytosol] + 0.100827 Biomass DNA [cytosol] + 0.530238 Biomass RNA [cytosol] + 0.025228 Biomass Peptidoglycan [periplasm] + 0.025228 Biomass LPS [cytosol] + 0.157195 Biomass Lipid [cytosol] + 0.0684302 Biomass Soluble Pool [cytosol] + 0.232742 Biomass Ion [cytosol] + 0.0109472 Biomass Pigment [cytosol] + 0.21031 Biomass Glycogen [cytosol] + 31.8401 ATP [cytosol] + 27.24 H2O [cytosol] -> 31.8401 ADP [cytosol] + 31.8401 H+ [cytosol] + 31.8325 Phosphate [cytosol]

5. BiomassGlycogen
   Glycogen -> Biomass Glycogen  (cytosol)

6. DNA (cytosine-5-)-methyltransferase
   S-Adenosyl-L-methionine + DNA -> H+ + S-Adenosyl-L-homocysteine + DNA 5-methylcytosine  (cytosol)

7. hydroxypyruvate reductase (NADH)
   H+ + Nicotinamide adenine dinucleotide - reduced + Hydroxypyruvate -> Nicotinamide adenine dinucleotide + (R)-Glycerate  (cytosol)

8. aldehyde dehydrogenase (acetaldehyde, NAD)
   Nicotinamide adenine dinucleotide + H2O + Acetaldehyde <-> 2 H+ + Nicotinamide adenine dinucleotide - reduced + Acetate  (cytosol)

9. ornithine transacetylase reversible
   L-Glutamate + N2-Acetyl-L-ornithine <-> N-Acetyl-L-glutamate + Ornithine  (cytosol)

10. MNXR6118
   dTDPglucose <-> dTDPgalactose  (cytosol)

11. MNXR33817
   CTP + D-Glucose 1-phosphate + H+ -> CDPglucose + Diphosphate  (cytosol)

12. acetohydroxy acid isomeroreductase
   H+ + Nicotinamide adenine dinucleotide phosphate - reduced + (S)-2-Acetolactate -> Nicotinamide adenine dinucleotide phosphate + (R)-2,3-Dihydroxy-3-methylbutanoate  (cytosol)

13. acetyl-CoA carboxylase, reversible reaction
   ATP + Acetyl-CoA + Bicarbonate <-> ADP + H+ + Malonyl-CoA + Phosphate  (cytosol)

14. BiomassSolubleP
   0.309673 Chlorophyll a + 0.0032588 5-Methyltetrahydrofolate + 0.000782257 Undecaprenyl diphosphate + 0.0985574 Spermidine + 0.0240303 Phylloquinone + 0.00143602 Succinyl-CoA + 0.00326318 5,10-Methylenetetrahydrofolate + 0.0032588 Reduced glutathione + 0.0032588 Heme O + 0.0032588 Heme A + 0.00326362 Protoheme + 0.00326318 Flavin adenine dinucleotide oxidized + 0.0032588 S-Adenosyl-L-methionine + 0.000652738 Nicotinamide adenine dinucleotide - reduced + 0.0261098 Nicotinamide adenine dinucleotide + 0.0048955 Nicotinamide adenine dinucleotide phosphate - reduced + 0.00163188 Nicotinamide adenine dinucleotide phosphate + 0.00407715 Acetyl-CoA + 0.000456918 Malonyl-CoA + 0.00244775 Coenzyme A + 0.00326362 Riboflavin + 0.0032588 Adenosylcobalamin + 0.486189 Putrescine + 0.0032588 10-Formyltetrahydrofolate + 0.00326362 5,6,7,8-Tetrahydrofolate + 0.0032588 chorismate -> Biomass Soluble Pool  (cytosol)

15. B-ketotiolase
   2 Acetyl-CoA -> Acetoacetyl-CoA + Coenzyme A  (cytosol)

16. thiamine-phosphate kinase
   ATP + Thiamin monophosphate <-> ADP + Thiamine diphosphate  (cytosol)

17. MNXR7081
   5-Guanidino-2-oxopentanoate -> 4-Guanidinobutanal + CO2  (cytosol)

18. 1-(5-phosphoribosyl)-5-[(5-phosphoribosylamino)methylideneamino)imidazole-4-carboxamide isomerase (irreversible)
   1-(5-Phosphoribosyl)-5-[(5-phosphoribosylamino)methylideneamino]imidazole-4-carboxamide -> 5-[(5-phospho-1-deoxyribulos-1-ylamino)methylideneamino]-1-(5-phosphoribosyl)imidazole-4-carboxamide  (cytosol)

19. ferredoxin_thioredoxin reductase, EC 1.8.7.2
   2 H+ + 2 Reduced ferredoxin + Oxidized thioredoxin -> 2 Oxidized ferredoxin + Reduced thioredoxin  (cytosol)

20. 23BDD
   R-Acetoin + Nicotinamide adenine dinucleotide phosphate - reduced + H+ <-> Nicotinamide adenine dinucleotide phosphate + butane-2,3-diol  (cytosol)

21. ketol-acid reductoisomerase (2-Aceto-2-hydroxybutanoate)
   H+ + Nicotinamide adenine dinucleotide phosphate - reduced + (S)-2-Aceto-2-hydroxybutanoate -> Nicotinamide adenine dinucleotide phosphate + (R)-2,3-Dihydroxy-3-methylpentanoate  (cytosol)

22. MNXR15637
   5,10-Methenyltetrahydrofolate + N1-(5-Phospho-D-ribosyl)glycinamide + H2O -> 2 H+ + 5,6,7,8-Tetrahydrofolate + N2-Formyl-N1-(5-phospho-D-ribosyl)glycinamide  (cytosol)

23. MNXR33992
   H2O + L-Glutamate + H+ + 2,3,4,5-Tetrahydrodipicolinate -> LL-2,6-Diaminoheptanedioate + 2-Oxoglutarate  (cytosol)

24. ACONT1
   Citrate <-> H2O + cis-Aconitate  (cytosol)

25. ACONT2
   cis-Aconitate + H2O <-> Isocitrate  (cytosol)

26. shikimate dehydrogenase
   H+ + Nicotinamide adenine dinucleotide phosphate - reduced + 3-Dehydroshikimate -> Nicotinamide adenine dinucleotide phosphate + Shikimate  (cytosol)

27. Glycolate oxidase (nadh)
   Nicotinamide adenine dinucleotide + Glycolate -> H+ + Nicotinamide adenine dinucleotide - reduced + Glyoxylate  (cytosol)

28. serine-glyoxilate aminotransferase(2)
   L-Alanine + Glyoxylate <-> Pyruvate + Glycine  (cytosol)

29. BiomassProtein
   0.0849442 L-Alanine + 0.050423 L-Arginine + 0.0405602 L-Asparagine + 0.050323 L-Aspartate + 0.00996374 L-Cysteine + 0.0556556 L-Glutamine + 0.0605881 L-Glutamate + 0.0738726 Glycine + 0.018619 L-Histidine + 0.0628011 L-Isoleucine + 0.114131 L-Leucine + 0.0418688 L-Lysine + 0.0196255 L-Methionine + 0.040158 L-Phenylalanine + 0.0513274 L-Proline + 0.0580707 L-Serine + 0.0549512 L-Threonine + 0.0154991 L-Tryptophan + 0.0291865 L-Tyrosine + 0.0674315 L-Valine + 4.32 ATP + 4.32 H2O -> 4.32 ADP + 4.32 Phosphate + 4.32 H+ + Biomass Protein  (cytosol)

30. L-alanine dehydrogenase
   H+ + Nicotinamide adenine dinucleotide - reduced + Pyruvate + Ammonium -> Nicotinamide adenine dinucleotide + H2O + L-Alanine  (cytosol)

31. Acetyl-CoA ACP transacylase
   acyl carrier protein + Acetyl-CoA <-> Coenzyme A + Acetyl-ACP  (cytosol)

32. Glucose-6-phosphate isomerase (2)
   D-Glucose 6-phosphate <-> D-Fructose 6-phosphate  (cytosol)

33. protochlorophyllide oxidoreductase
   H+ + Nicotinamide adenine dinucleotide phosphate - reduced + Protochlorophyllide -> Nicotinamide adenine dinucleotide phosphate + Chlorophyllide a  (cytosol)

34. BiomassIon
   0.726986 potassium + 0.0488094 Ammonium + 0.0325395 magnesium + 0.0193863 Calcium + 0.0292857 Fe2+ + 0.0292857 Fe3+ + 0.0129242 Cu2+ + 0.0130144 Mn2+ + 0.0130157 Molybdate + 0.0130157 Co2+ + 0.0129242 Zinc + 0.0162712 Sulfate + 0.0162712 Phosphate + 0.0162712 Sodium -> Biomass Ion  (cytosol)

35. dihydoorotic acid dehydrogenase
   O2 + (S)-Dihydroorotate <-> Hydrogen peroxide + Orotate  (cytosol)

36. threonine-phosphate synthase
   ATP + L-Threonine -> ADP + H+ + L-Threonine O-3-phosphate  (cytosol)

37. 3-phosphoshikimate 1-carboxyvinyltransferase, irreversible
   Phosphoenolpyruvate + Shikimate 5-phosphate -> Phosphate + 5-O-(1-Carboxyvinyl)-3-phosphoshikimate  (cytosol)

38. BiomassDNA
   0.260952 dATP + 0.23825 dCTP + 0.238944 dGTP + 0.261854 dTTP + 3.36 ATP + 3.36 H2O -> 3.36 ADP + 3.36 Phosphate + 3.36 H+ + Diphosphate + Biomass DNA  (cytosol)

39. L-Arginine deiminase
   H2O + L-Arginine -> Ammonium + L-Citrulline  (cytosol)

40. BiomassRNA
   2.66686 ATP + 0.259035 UTP + 0.234046 CTP + 0.250058 GTP + 2.41 H2O -> 2.41 ADP + 2.41 Phosphate + 2.41 H+ + Diphosphate + Biomass RNA  (cytosol)

41. O-Acetyl-L-homoserine acetate-lyase (adding methanethiol)
   Hydrogen sulfide + O Acetyl L homoserine -> H+ + Acetate + L-Homocysteine  (cytosol)

42. BiomassLPS
   Lipid A Disaccharide -> Biomass LPS  (cytosol)

43. 3-hydroxyisobutyrate dehydrogenase
   Nicotinamide adenine dinucleotide + 3-Hydroxy-2-methylpropanoate -> H+ + Nicotinamide adenine dinucleotide - reduced + (S)-Methylmalonate semialdehyde  (cytosol)

44. BiomassPigment
   0.147453 gamma-Carotene + 0.31261 beta-Carotene + 0.265419 Zeaxanthin + 0.230031 Echinenone + 0.00132253 gamma-Tocopherol + 0.0240463 alpha-Tocopherol + 0.0204399 delta-Tocopherol + 0.00132253 beta-Tocopherol -> Biomass Pigment  (cytosol)

45. deoxyadenylate kinase
   ATP + dAMP <-> ADP + dADP  (cytosol)

46. glyceraldehyde-3-phosphate dehydrogenase
   Nicotinamide adenine dinucleotide + Phosphate + Glyceraldehyde 3-phosphate -> H+ + Nicotinamide adenine dinucleotide - reduced + 3-Phospho-D-glyceroyl phosphate  (cytosol)

47. dethiobiotin synthase
   ATP + CO2 + 7,8-Diaminononanoate <-> ADP + 3 H+ + Phosphate + Dethiobiotin  (cytosol)